AGORA2 Bacteroides vulgatus ERR1022358: Ubiquinone and other terpenoid-quinone biosynthesis
Organism: Bacteroides vulgatus ERR1022358
23 reactions and 6 genes.

1. Chorismate pyruvate lyase (CHRPL), EC 4.1.3.40
   chorismate → 4-hydroxybenzoate + Pyruvate  (cytosol)
   MetaNetX MNXR1161

2. Hydroxybenzoate octaprenyltransferase (HBZOPT), EC 2.5.1.39
   4-hydroxybenzoate + all-trans-Octaprenyl diphosphate → 3-Octaprenyl-4-hydroxybenzoate + Diphosphate  (cytosol)
   MetaNetX MNXR55621

3. Octaprenyl-hydroxybenzoate decarboxylase (OPHBDC), EC 4.1.1.-
   3-Octaprenyl-4-hydroxybenzoate + H+ → 2-Octaprenylphenol + CO2  (cytosol)
   MetaNetX MNXR3978

4. 2-Octaprenylphenol hydroxylase (anaerobic) (OPHHX3)
   2-Octaprenylphenol + 2 ATP + 3 H2O + NAD+ → 2-Octaprenyl-6-hydroxyphenol + 2 ADP + 3 H+ + NADH + 2 phosphate  (cytosol)
   MetaNetX MNXR3981

5. 2-octaprenyl-6-hydroxyphenol methylase (OHPHM), EC 2.1.1.222, 2.1.1.64
   2-Octaprenyl-6-hydroxyphenol + S-Adenosyl-L-methionine → 2-Octaprenyl-6-methoxyphenol + S-Adenosyl-L-homocysteine + H+  (cytosol)
   MetaNetX MNXR3953

6. 2-octaprenyl-6-methoxyphenol hydroxylase (anaerobic) (OMPHHX3), EC 1.14.13.-
   2-Octaprenyl-6-methoxyphenol + 2 ATP + 3 H2O + NAD+ → 2-Octaprenyl-6-methoxy-1,4-benzoquinol + 2 ADP + 3 H+ + NADH + 2 phosphate  (cytosol)

7. 2-Octaprenyl-6-methoxy-benzoquinol methylase (OMBZLM), EC 2.1.1.201
   2-Octaprenyl-6-methoxy-1,4-benzoquinol + S-Adenosyl-L-methionine → 2-Octaprenyl-3-methyl-6-methoxy- 1,4-benzoquinol + S-Adenosyl-L-homocysteine + H+  (cytosol)
   MetaNetX MNXR69584

8. 2-Octaprenyl-3-methyl-6-methoxy-1,4-benzoquinol hydroxylase (anaerobic) (OMMBLHX3), EC 1.14.13.-
   2-Octaprenyl-3-methyl-6-methoxy- 1,4-benzoquinol + 2 ATP + 3 H2O + NAD+ → 2-Octaprenyl-3-methyl-5-hydroxy-6-methoxy-1,4-benzoquinol + 2 ADP + 3 H+ + NADH + 2 phosphate  (cytosol)
   MetaNetX MNXR69587

9. 3-Dimethylubiquinonol 3-methyltransferase (DMQMT), EC 2.1.1.64
   2-Octaprenyl-3-methyl-5-hydroxy-6-methoxy-1,4-benzoquinol + S-Adenosyl-L-methionine → S-Adenosyl-L-homocysteine + H+ + Ubiquinol-8  (cytosol)
   MetaNetX MNXR1632

10. S-adenosylmethione,2-demthylmenaquinone methyltransferase (menaquinone 7) (AMMQT72)
   S-Adenosyl-L-homocysteine + Menaquinol 7 + NADP+ → 2-Demethylmenaquinone 7 + S-Adenosyl-L-methionine + NADPH  (cytosol)
   MetaNetX MNXR93929

11. 1,4-dihydroxy-2-naphthoate polyprenyltransferase (DHNAOT7), EC 2.5.1.74
   2-Demethylmenaquinone 7 + CO2 + NADH + Diphosphate → 1,4-Dihydroxy-2-naphthoate + all-trans-Heptaprenyl diphosphate + NAD+  (cytosol)
   MetaNetX MNXR79883

12. 1,4-dihydroxy-2-naphthoate octaprenyltransferase (DHNAOT)
   1,4-Dihydroxy-2-naphthoate + all-trans-Octaprenyl diphosphate → 2-Demethylmenaquinone 8 + CO2 + H+ + Diphosphate  (cytosol)

13. S-adenosylmethione:2-demthylmenaquinone methyltransferase (menaquinone 8) (AMMQT8r)
   2-Demethylmenaquinone 8 + S-Adenosyl-L-methionine ⇌ S-Adenosyl-L-homocysteine + H+ + Menaquinone 8  (cytosol)
   MetaNetX MNXR68360

14. 1,4-dihydroxy-2-naphthoate octaprenyltransferase (DHNAOT4), EC 2.5.1.74
   1,4-Dihydroxy-2-naphthoate + H+ + all-trans-Octaprenyl diphosphate → 2-Demethylmenaquinol 8 + CO2 + Diphosphate  (cytosol)
   MetaNetX MNXR55224

15. S-adenosylmethione:2-demthylmenaquinole methyltransferase (menaquinone 8) (AMMQLT8), EC 2.1.1.163
   2-Demethylmenaquinol 8 + S-Adenosyl-L-methionine → S-Adenosyl-L-homocysteine + H+ + Menaquinol 8  (cytosol)
   MetaNetX MNXR710

16. 2 succinyl 6 hydroxy 2 4 cyclohexadiene 1 carboxylate synthase (2S6HCC), EC 4.2.99.20, 2.2.1.9
   2-Oxoglutarate + H+ + Isochorismate ⇌ 2-Succinyl-6-hydroxy-2,4-cyclohexadiene-1-carboxylate + CO2 + Pyruvate  (cytosol)
   MetaNetX MNXR27537

17. O-succinylbenzoate-CoA synthase (SUCBZS), EC 4.2.1.-
   2-Succinyl-6-hydroxy-2,4-cyclohexadiene-1-carboxylate → H2O + o-Succinylbenzoate  (cytosol)
   Genes: ERR1022358.contigs.RAST.CDS.2016
   MetaNetX MNXR4945

18. o-succinylbenzoate-CoA ligase (SUCBZL), EC 6.2.1.26
   ATP + CoA + o-Succinylbenzoate → AMP + Diphosphate + O-Succinylbenzoyl-CoA  (cytosol)
   Genes: ERR1022358.contigs.RAST.CDS.2015
   MetaNetX MNXR4944

19. 1,4-dihydroxy-2-naphthoyl-CoA synthase (DHNAS)
   H+ + O-Succinylbenzoyl-CoA → 1,4-Dihydroxy-2-naphthoyl-CoA + H2O  (cytosol)
   Genes: ERR1022358.contigs.RAST.CDS.2017

20. 1,4-dihydroxy-2-naphthoyl-CoA hydrolase (NCOAH)
   1,4-Dihydroxy-2-naphthoyl-CoA + H2O → CoA + 1,4-Dihydroxy-2-naphthoate + H+  (cytosol)

21. naphthoate synthase (NPHS), EC 4.1.3.36
   O-Succinylbenzoyl-CoA → CoA + 1,4-Dihydroxy-2-naphthoate  (cytosol)
   Genes: ERR1022358.contigs.RAST.CDS.2017
   MetaNetX MNXR3857

22. isochorismate synthase (ICHORS), EC 5.4.99.6
   chorismate ⇌ Isochorismate  (cytosol)
   Genes: ERR1022358.contigs.RAST.CDS.2019 or ERR1022358.contigs.RAST.CDS.2019
   MetaNetX MNXR3070

23. 2-succinyl-5-enolpyruvyl-6-hydroxy-3-cyclohexene-1-carboxylic-acid synthase (SEPHCHS), EC 2.2.1.9
   2-Oxoglutarate + H+ + Isochorismate → 2-Succinyl-5-enolpyruvyl-6-hydroxy-3-cyclohexene-1-carboxylate + CO2  (cytosol)
   Genes: ERR1022358.contigs.RAST.CDS.155 or ERR1022358.contigs.RAST.CDS.2018
   MetaNetX MNXR57284

Genes: ERR1022358.contigs.RAST.CDS.2017, ERR1022358.contigs.RAST.CDS.2019, ERR1022358.contigs.RAST.CDS.155, ERR1022358.contigs.RAST.CDS.2018, ERR1022358.contigs.RAST.CDS.2015, ERR1022358.contigs.RAST.CDS.2016